De Novo Triacylglycerol Biosynthesis TG(24:0/24:0/22:4(7Z,10Z,13Z,16Z)) (PW155406)

Organism: Bos taurus
Category: Metabolic
Propagated by homology from PW021086

Description:
A triglyceride (TG, triacylglycerol, TAG, or triacylglyceride) is an ester derived from glycerol and three fatty acids. Triglycerides are the main constituents of body fat in humans and other animals, as well as vegetable fat. They are also present in the blood to enable the bidirectional transference of adipose fat and blood glucose from the liver, and are a major component of human skin oils. (Wikipedia) De novo biosynthesis of triglycerides is also known as the phosphatidic acid pathway, and it is mainly associated with the liver and adipose tissue. All membrane-localized enzymes are coloured dark green in the image. First, dihydroxyacetone phosphate (or glycerone phosphate) from glycolysis is used by the cytosolic enzyme glycerol-3-phosphate dehydrogenase [NAD(+)] to synthesize sn-glycerol 3-phosphate. Second, the mitochondrial outer membrane enzyme glycerol-3-phosphate acyltransferase esterifies an acyl-group to the sn-1 position of sn-glycerol 3-phosphate to form 1-acyl-sn-glycerol 3-phosphate (lysophosphatidic acid or LPA). The next three steps are localized to the endoplasmic reticulum membrane. The enzyme 1-acyl-sn-glycerol-3-phosphate acyltransferase converts LPA into phosphatidic acid (1,2-diacyl-sn-glycerol 3-phosphate) by esterifying an acyl-group to the sn-2 position of the glycerol backbone. Next, magnesium-dependent phosphatidate phosphatase catalyzes the conversion of phosphatidic acid into diacylglycerol. Last, the enzyme diacylglycerol O-acyltransferase synthesizes triacylglycerol from diacylglycerol and a fatty acyl-CoA.

Reactions among these elements:
1. Dihydroxyacetone phosphate + NADH => Glycerol 3-phosphate + NAD; enzyme: Glycerol-3-phosphate dehydrogenase [NAD(+)], cytoplasmic (GPD1)
2. Tetracosanoyl-CoA   + Glycerol 3-phosphate => Coenzyme A + LysoPA(24:0/0:0); enzyme: Glycerol-3-phosphate acyltransferase (GNPAT)
3. LysoPA(24:0/0:0) + Tetracosanoyl-CoA   => Coenzyme A + PA(24:0/24:0); enzyme: 1-Acyl-sn-glycerol-3-phosphate acyltransferase (AGPAT1)
4. PA(24:0/24:0) + Water => DG(24:0/24:0/0:0) + Phosphate; enzyme: Phosphatidate phosphatase
5. DG(24:0/24:0/0:0) + Adrenoyl-CoA => TG(24:0/24:0/22:4(7Z,10Z,13Z,16Z)) + Coenzyme A; enzyme: Diacylglycerol O-acyltransferase

Proteins:
Glycerol-3-phosphate dehydrogenase [NAD(+)], cytoplasmic (GPD1, Q5EA88)

Metabolites:
Adrenoyl-CoA; Coenzyme A; DG(24:0/24:0/0:0); Dihydroxyacetone phosphate; Glycerol 3-phosphate; Hydrogen Ion; LysoPA(24:0/0:0); NAD; NADH; PA(24:0/24:0); Phosphate; Tetracosanoyl-CoA  ; TG(24:0/24:0/22:4(7Z,10Z,13Z,16Z)); Water